Glutamate metabolism in Klebsiella pneumoniae subsp pneumoniae KPNIH8
Subsystem of AGORA2 Klebsiella pneumoniae subsp pneumoniae KPNIH8, a genome-scale metabolic model of Klebsiella pneumoniae subsp pneumoniae KPNIH8, version 2.01. It holds 10 reactions and 19 genes.
Reactions are grouped by the subsystem they have in other AGORA2 strains.

1. D-Glutamate hydro-lyase (cyclizing)
   D-Glutamate <=> 5-Oxo-D-proline + H2O  (cytoplasm)
   Genes: KPNIH8_RS05450

2. glutamate racemase, EC 5.1.1.3
   D-Glutamate <=> L-glutamate  (cytoplasm)
   Genes: WP_002883026.1 or KPNIH8_RS09950 or KPNIH8_RS06820 or WP_002883394.1

3. ATP:L-glutamate 1-phosphotransferase
   ATP + L-glutamate + H+ <=> ADP + L-Glutamyl 1-phosphate  (cytoplasm)
   Genes: KPNIH8_RS17945 or WP_002916508.1

4. Glutamine Synthetase, EC 6.3.1.2
   ATP + L-glutamate + Ammonium => ADP + L-glutamine + H+ + phosphate  (cytoplasm)
   Genes: WP_002882753.1 or KPNIH8_RS09550

5. glutaminase, EC 1.4.1.13, 1.4.7.1, 3.5.1.2, 3.5.1.38, 4.3.3.6, 6.3.4.2, 6.3.5.2, 6.3.5.4, 6.3.5.5
   L-glutamine + H2O => L-glutamate + Ammonium  (cytoplasm)
   Genes: WP_002904596.1 or KPNIH8_RS14560

6. Glutamate Decarboxylase, EC 4.1.1.15
   L-glutamate + H+ => 4-Aminobutanoate + CO2  (cytoplasm)
   Genes: WP_002916576.1

7. 4-aminobutyrate transaminase, EC 2.6.1.19
   4-Aminobutanoate + 2-Oxoglutarate => L-glutamate + Succinic semialdehyde  (cytoplasm)
   Genes: KPNIH8_RS16790 or KPNIH8_RS06150

8. glutamate dehydrogenase (NAD), EC 1.4.1.4
   L-glutamate + H2O + NAD+ => 2-Oxoglutarate + H+ + NADH + Ammonium  (cytoplasm)
   Genes: KPNIH8_RS15265

9. glutamate dehydrogenase (NADP), EC 1.4.1.4
   L-glutamate + H2O + NADP+ <=> 2-Oxoglutarate + H+ + NADPH + Ammonium  (cytoplasm)
   Genes: KPNIH8_RS08540 or KPNIH8_RS15265

10. L-Glutamate:NADP+ oxidoreductase (transaminating), EC 1.4.1.13
   2 L-glutamate + NADP+ <=> 2-Oxoglutarate + L-glutamine + H+ + NADPH  (cytoplasm)
   Genes: (KPNIH8_RS26295 or KPNIH8_RS23495) and KPNIH8_RS23500

Genes: KPNIH8_RS16790, KPNIH8_RS06150, KPNIH8_RS17945, WP_002916508.1, WP_002882753.1, KPNIH8_RS09550, WP_002916576.1, KPNIH8_RS15265, KPNIH8_RS08540, KPNIH8_RS05450, WP_002904596.1, KPNIH8_RS14560, KPNIH8_RS26295, KPNIH8_RS23495, KPNIH8_RS23500, WP_002883026.1, KPNIH8_RS09950, KPNIH8_RS06820, WP_002883394.1